AGORA 1.03 Staphylococcus equorum subsp. equorum Mu2: Alanine and aspartate metabolism
Organism: Staphylococcus equorum subsp. equorum Mu2
9 reactions and 10 genes.

- L-alanine + H2O + NAD+ ⇌ H+ + NADH + Ammonium + pyruvate in the cytosol. Alanine dehydrogenase (EC 1.4.1.1), encoded by g.24945.CDS.2264.
- L-alanine ⇌ D-alanine in the cytosol. Alanine Racemase (EC 5.1.1.1), encoded by 1159488.5.peg.178.
- 2 D-alanine + ATP → ADP + D-Alanyl-D-alanine + H+ + phosphate in the cytosol. D-alanine--D-alanine ligase (EC 6.3.2.4), encoded by unknown gene.
- N-acetyl-L-aspartate(2-) + H2O → acetate + L-aspartate(1-) in the cytosol. N-Acetyl-L-Aspartate Amidohydrolase (EC 3.5.1.14, 3.5.1.15), encoded by g.24945.CDS.676.
- L-aspartate(1-) + ATP + L-citrulline ⇌ AMP + N(omega)-(L-Arginino)succinate + H+ + Diphosphate in the cytosol. argininosuccinate synthase, reversible, encoded by 1159488.5.peg.1824.
- N(omega)-(L-Arginino)succinate ⇌ L-argininium(1+) + Fumarate in the cytosol. Argininosuccinate Lyase (EC 4.3.2.1), encoded by 1159488.5.peg.1823.
- L-aspartate(1-) → Fumarate + Ammonium in the cytosol. L-aspartase (EC 4.3.1.1), encoded by 1159488.5.peg.2170 or 1159488.5.peg.2301.
- 2-Oxoglutarate + L-aspartate(1-) ⇌ L-glutamate(1-) + Oxaloacetate in the cytosol. Aspartate Transaminase (EC 2.6.1.1), encoded by 1159488.5.peg.135 or 1159488.5.peg.1512.
- L-asparagine + H2O → L-aspartate(1-) + Ammonium in the cytosol. L-Asparagine Amidohydrolase / Cyanoamino Acid Metabolism / Nitrogen Metabolism Ec:3.5.1.1 Ec:3.5.1.38, encoded by 1159488.5.peg.2401.

Genes: g.24945.CDS.2264, 1159488.5.peg.178, 1159488.5.peg.1823, 1159488.5.peg.1824, 1159488.5.peg.2170, 1159488.5.peg.2301, 1159488.5.peg.135, 1159488.5.peg.1512, g.24945.CDS.676, 1159488.5.peg.2401